One subsystem of iEde2091 (ssbio/E_dermatitidis_model), a genome-scale metabolic model of an organism or community that the file does not name: 34 reactions.
The model file names no subsystems; reactions are grouped by the subsystem or pathway that their identifiers have in BiGG, VMH, KEGG or MetaCyc, so a group may be only a fragment of its pathway.

1. (1R,2S)-naphthalene 1,2-oxide hydrolase
   H2O + (1R,2S)-Naphthalene epoxide <=> 1,2-Dihydronaphthalene-1,2-diol  (cytosol)

2. (1S,2R)-naphthalene 1,2-oxide hydrolase
   H2O + (1S,2R)-Naphthalene epoxide <=> 1,2-Dihydronaphthalene-1,2-diol  (cytosol)

3. 1-nitronaphthalene-5,6-oxide hydrolase
   H2O + 1-Nitronaphthalene-5,6-oxide <=> 1,2-Dihydro-5-nitro-1,2-naphthalenediol  (cytosol)

4. bromobenzene-3,4-oxide hydrolase
   H2O + Bromobenzene-3,4-oxide <=> Bromobenzene-3,4-dihydrodiol  (cytosol)

5. bromobenzene-2,3-oxide hydrolase
   H2O + Bromobenzene-2,3-oxide <=> Bromobenzene-2,3-dihydrodiol  (cytosol)

6. benzo[a]pyrene-7,8-oxide hydrolase
   H2O + Benzo[a]pyrene-7,8-oxide <=> Benzo[a]pyrene-7,8-diol  (cytosol)

7. Trichloroethanol:NAD+ oxidoreductase
   H+ + NADH + Chloral hydrate <=> H2O + NAD + Trichloroethanol  (cytosol)

8. epoxide hydrolase
   H2O + 2,3-Epoxyaflatoxin B1 <=> Aflatoxin B1 diol  (cytosol)

9. microsomal epoxide hydrolase
   H2O + 1a,11b-Dihydro-4,9-dimethylbenz[a]anthra[3,4-b]oxirene <=> trans-3,4-Dihydro-3,4-dihydroxy-7,12-dimethylbenz[a]anthracene  (cytosol)

10. carbonyl reductase
   H+ + NADPH + NNK (carcinogen) <=> NADP + 4-(Methylnitrosamino)-1-(3-pyridyl)-1-butanol  (cytosol)

11. microsomal epoxide hydrolase
   H2O + 7,12-Dimethylbenz[a]anthracene 5,6-oxide <=> trans-5,6-Dihydro-5,6-dihydroxy-7,12-dimethylbenz[a]anthracene  (cytosol)

12. 1-Nitronaphthalene, NADPH:oxygen oxidoreductase (RH-hydroxylating or
   O2 + H+ + NADPH + 1-Nitronaphthalene <=> H2O + NADP + 1-Nitronaphthalene-7,8-oxide  (mitochondrial intermembrane space)

13. 1-Nitronaphthalene, NADPH:oxygen oxidoreductase (RH-hydroxylating or
   O2 + H+ + NADPH + 1-Nitronaphthalene <=> H2O + NADP + 1-Nitronaphthalene-5,6-oxide  (mitochondrial intermembrane space)

14. Naphthalene, NADPH:oxygen oxidoreductase (RH-hydroxylating or
   O2 + H+ + NADPH + Naphthalene <=> H2O + NADP + (1R,2S)-Naphthalene epoxide  (mitochondrial intermembrane space)

15. Naphthalene, NADPH:oxygen oxidoreductase (RH-hydroxylating or
   O2 + H+ + NADPH + Naphthalene <=> H2O + NADP + (1S,2R)-Naphthalene epoxide  (mitochondrial intermembrane space)

16. Benzo[a]pyrene-7,8-diol, NADPH:oxygen oxidoreductase
   O2 + H+ + NADPH + Benzo[a]pyrene-7,8-diol <=> H2O + NADP + Benzo[a]pyrene-7,8-dihydrodiol-9,10-oxide  (mitochondrial intermembrane space)

17. 9-Hydroxybenzo[a]pyrene, NADPH:oxygen oxidoreductase
   O2 + H+ + NADPH + 9-Hydroxybenzo[a]pyrene <=> H2O + NADP + 9-Hydroxybenzo[a]pyrene-4,5-oxide  (mitochondrial intermembrane space)

18. Trichloroethene, NADPH:oxygen oxidoreductase (RH-hydroxylating or
   O2 + H+ + NADPH + TCE <=> H2O + NADP + TCE epoxide  (mitochondrial intermembrane space)

19. Trichloroethene, NADPH:oxygen oxidoreductase (RH-hydroxylating or
   O2 + H+ + NADPH + TCE <=> H2O + NADP + Chloral  (mitochondrial intermembrane space)

20. Benzpyrene, NADPH:oxygen oxidoreductase (RH-hydroxylating or
   O2 + H+ + NADPH + Benzpyrene <=> H2O + NADP + Benzo[a]pyrene-9,10-oxide  (mitochondrial intermembrane space)

21. Benzpyrene,NADPH:oxygen oxidoreductase (RH-hydroxylating or
   O2 + H+ + NADPH + Benzpyrene <=> H2O + NADP + Benzo[a]pyrene-7,8-oxide  (mitochondrial intermembrane space)

22. Benzpyrene,NADPH:oxygen oxidoreductase (RH-hydroxylating or
   O2 + H+ + NADPH + Benzpyrene <=> H2O + NADP + Benzo[a]pyrene-4,5-oxide  (mitochondrial intermembrane space)

23. R09404
   O2 + H+ + NADPH + Aflatoxin B1 <=> H2O + NADP + Aflatoxin Q1  (mitochondrial intermembrane space)

24. R09405
   O2 + H+ + NADPH + Aflatoxin B1 <=> H2O + NADP + Aflatoxin M1  (mitochondrial intermembrane space)

25. R09406
   O2 + H+ + NADPH + Aflatoxin M1 <=> H2O + NADP + Aflatoxin-M1-8,9-epoxide  (mitochondrial intermembrane space)

26. R09407
   O2 + H+ + NADPH + Aflatoxin B1 <=> H2O + NADP + Aflatoxin B1-endo-8,9-epoxide  (mitochondrial intermembrane space)

27. R09408
   O2 + H+ + NADPH + Aflatoxin B1 <=> H2O + NADP + 2,3-Epoxyaflatoxin B1  (mitochondrial intermembrane space)

28. R09418
   O2 + H+ + NADPH + trans-3,4-Dihydro-3,4-dihydroxy-7,12-dimethylbenz[a]anthracene <=> H2O + NADP + (1aalpha,2beta,3alpha,11calpha)-1a,2,3,11c-Tetrahydro-6,11-dimethylbenzo[6,7]phenanthro[3,4-b]oxirene-2,3-diol  (mitochondrial intermembrane space)

29. R09416
   O2 + H+ + NADPH + 7,12-Dimethylbenz[a]anthracene <=> H2O + NADP + 1a,11b-Dihydro-4,9-dimethylbenz[a]anthra[3,4-b]oxirene  (mitochondrial intermembrane space)

30. R09421
   O2 + H+ + NADPH + NNK (carcinogen) <=> H2O + NADP + 4-[(Hydroxymethyl)nitrosoamino]-1-(3-pyridinyl)-1-butanone  (mitochondrial intermembrane space)

31. R09423
   O2 + H+ + NADPH + NNK (carcinogen) <=> H2O + NADP + 4-Hydroxy-4-(methylnitrosoamino)-1-(3-pyridinyl)-1-butanone  (mitochondrial intermembrane space)

32. R09424
   O2 + H+ + NADPH + 4-(Methylnitrosamino)-1-(3-pyridyl)-1-butanol <=> H2O + NADP + 1-(Methylnitrosoamino)-4-(3-pyridinyl)-1,4-butanediol  (mitochondrial intermembrane space)

33. R09425
   O2 + H+ + NADPH + 4-(Methylnitrosamino)-1-(3-pyridyl)-1-butanol <=> H2O + NADP + alpha-[3-[(Hydroxymethyl)nitrosoamino]propyl]-3-pyridinemethanol  (mitochondrial intermembrane space)

34. R09442
   O2 + H+ + NADPH + 7,12-Dimethylbenz[a]anthracene <=> H2O + NADP + 7,12-Dimethylbenz[a]anthracene 5,6-oxide  (mitochondrial intermembrane space)

Subsystem: Metabolism of xenobiotics by cytochrome P450